Model Exported from COBRA Toolbox (emilpaulitz/PCM): Valine, leucine and isoleucine biosynthesis
Organism: Arabidopsis thaliana
19 reactions and 35 genes.

reaction | equation | compartment | EC | gene rule | PMID
R00996: L-threonine ammonia-lyase (2-oxobutanoate-forming) | L-Threonine => Ammonia + 2-Oxobutanoate | chloroplast | 4.3.1.19 | LOC113310303 | -
R08648: pyruvate:2-oxobutanoate acetaldehydetransferase (decarboxylating) | Pyruvate + 2 H+, proton + 2-Oxobutanoate => CO2, carbon dioxide + (S)-2-Aceto-2-hydroxybutanoate | chloroplast | 2.2.1.6 | LOC113276638 or LOC113281531 | -
R05069: (S)-2-Aceto-2-hydroxybutanoate:NADP+ oxidoreductase (isomerizing) | (S)-2-Aceto-2-hydroxybutanoate <=> (R)-3-Hydroxy-3-methyl-2-oxopentanoate | chloroplast | 1.1.1.86 | LOC113297034 or LOC113302249 or lcl_NC_039364.1_prot_XP_026401210.1_1627 or lcl_NC_039365.1_prot_XP_026406922.1_3007 | -
R05068: (R)-2,3-Dihydroxy-3-methylpentanoate:NADP+ oxidoreductase (isomerizing) | NADP+ + (R)-2,3-Dihydroxy-3-methylpentanoate <=> NADPH + H+, proton + (R)-3-Hydroxy-3-methyl-2-oxopentanoate | chloroplast | 1.1.1.86 | LOC113297034 or LOC113302249 or lcl_NC_039364.1_prot_XP_026401210.1_1627 or lcl_NC_039365.1_prot_XP_026406922.1_3007 | -
R02199: L-Isoleucine:2-oxoglutarate aminotransferase | alpha-Ketoglutarate, 2-Oxoglutarate + H+, proton + L-Isoleucine <=> Glutamate + (S)-3-Methyl-2-oxopentanoic acid | chloroplast | 2.6.1.42 | LOC113283407 or LOC113356601 | -
R01090: L-Leucine:2-oxoglutarate aminotransferase | alpha-Ketoglutarate, 2-Oxoglutarate + L-Leucine <=> Glutamate + 4-Methyl-2-oxopentanoate | chloroplast | 2.6.1.42 | LOC113283407 or LOC113356601 | -
R01214: L-Valine:2-oxoglutarate aminotransferase | alpha-Ketoglutarate, 2-Oxoglutarate + L-Valine <=> Glutamate + 3-Methyl-2-oxobutanoate | chloroplast | 2.6.1.42 | LOC113283407 or LOC113356601 | -
R01213: acetyl-CoA:3-methyl-2-oxobutanoate C-acetyltransferase (thioester-hydrolysing, carboxymethyl-forming); | H2O, water + [FA0705] CoA 2:0 [Acetyl coenzyme A] + 3-Methyl-2-oxobutanoate => CoA + H+, proton + alpha-Isopropylmalate | chloroplast | 2.3.3.13 | LOC113284052 or LOC113316014 or lcl_NC_039358.1_prot_XP_026420036.1_6758 or lcl_NC_039362.1_prot_XP_026389234.1_5766 | -
R03968: 2-Isopropylmalate hydro-lyase | 2 H+, proton + alpha-Isopropylmalate <=> H2O, water + 2-Isopropylmaleate | chloroplast | 4.2.1.33 | AT2G43090 and lcl_NC_039367.1_prot_XP_026422615.1_3049 | -
R04001: 3-Isopropylmalate hydro-lyase | 2 H+, proton + (2R,3S)-3-Isopropylmalate <=> H2O, water + 2-Isopropylmaleate | chloroplast | 4.2.1.33 | AT2G43090 and lcl_NC_039367.1_prot_XP_026422615.1_3049 | -
R04441: (R)-2,3-Dihydroxy-3-methylbutanoate hydro-lyase | (R)-2,3-dihydroxy-3-methylbutanoate <=> H2O, water + 3-Methyl-2-oxobutanoate | chloroplast | 4.2.1.9 | LOC113283060 or LOC113296815 or lcl_NC_039362.1_prot_XP_026387996.1_3904 or lcl_NC_039364.1_prot_XP_026400949.1_1293 | -
R03898: 2-methylmaleate hydratase; | H2O, water + 2-Methylmaleate => D-erythro-3-Methylmalate | chloroplast | 4.2.1.35 | GRMZM5G840002_T02.CDS or GRMZM2G370852_T03.CDS or GRMZM2G010044_T01.CDS or GRMZM2G370852_T01.CDS or GRMZM5G840002_T03.CDS or GRMZM5G840002_T01.CDS | -
R00994: (2R,3S)-3-methylmalate:NAD+ oxidoreductase | NADH + CO2, carbon dioxide + 2 H+, proton + 2-Oxobutanoate <=> NAD+ + D-erythro-3-Methylmalate | chloroplast | 1.1.1.85 | IMD1 or IMD3 or IMD2 | -
R07399: rxn05109 | H2O, water + Pyruvate + [FA0705] CoA 2:0 [Acetyl coenzyme A] + H+, proton => CoA + (R)-2-Methylmalate | chloroplast | 2.3.3.21 | unknown gene | -
R03896: (R)-2-methylmalate hydro-lyase (2-methylmaleate-forming) | (R)-2-Methylmalate => H2O, water + 2-Methylmaleate | chloroplast | 4.2.1.35 | GRMZM5G840002_T02.CDS or GRMZM2G010044_T03.CDS or GRMZM2G370852_T01.CDS or GRMZM2G010044_T02.CDS or GRMZM2G370852_T03.CDS or GRMZM2G010044_T01.CDS or GRMZM2G010044_T04.CDS or GRMZM5G840002_T03.CDS or GRMZM5G840002_T01.CDS | -
R04426: (2R,3S)-3-isopropylmalate:NAD+ oxidoreductase | NAD+ + H+, proton + (2R,3S)-3-Isopropylmalate => NADH + (2S)-2-Isopropyl-3-oxosuccinate | chloroplast | 1.1.1.85 | LOC113275641 or LOC113278329 or LOC113290268 or lcl_NC_039362.1_prot_XP_026382421.1_2067 | -
R01652: 2-Oxo-4-methyl-3-carboxypentanoate decarboxylation | (2S)-2-Isopropyl-3-oxosuccinate => CO2, carbon dioxide + H+, proton + 4-Methyl-2-oxopentanoate | chloroplast | 1.1.1.85 | LOC113275641 or LOC113278329 or LOC113290268 or lcl_NC_039362.1_prot_XP_026382421.1_2067 | -
R04440: (R)-2,3-Dihydroxy-3-methylbutanoate:NADP+ oxidoreductase (isomerizing) | NADP+ + (R)-2,3-dihydroxy-3-methylbutanoate <=> NADPH + H+, proton + 3-Hydroxy-3-methyl-2-oxobutanoic acid | chloroplast | 1.1.1.86 | LOC113297034 or LOC113302249 or lcl_NC_039364.1_prot_XP_026401210.1_1627 or lcl_NC_039365.1_prot_XP_026406922.1_3007 | -
R05070: (R)-2,3-Dihydroxy-3-methylpentanoate hydro-lyase | (R)-2,3-Dihydroxy-3-methylpentanoate => H2O, water + (S)-3-Methyl-2-oxopentanoic acid | chloroplast | 4.2.1.9 | LOC113283060 or LOC113296815 or lcl_NC_039362.1_prot_XP_026387996.1_3904 or lcl_NC_039364.1_prot_XP_026400949.1_1293 | -

Genes: LOC113310303, LOC113283407, LOC113356601, LOC113284052, LOC113316014, lcl_NC_039358.1_prot_XP_026420036.1_6758, lcl_NC_039362.1_prot_XP_026389234.1_5766, LOC113275641, LOC113278329, LOC113290268, lcl_NC_039362.1_prot_XP_026382421.1_2067, AT2G43090, lcl_NC_039367.1_prot_XP_026422615.1_3049, LOC113297034, LOC113302249, lcl_NC_039364.1_prot_XP_026401210.1_1627, lcl_NC_039365.1_prot_XP_026406922.1_3007, LOC113283060, LOC113296815, lcl_NC_039362.1_prot_XP_026387996.1_3904, lcl_NC_039364.1_prot_XP_026400949.1_1293, LOC113276638, LOC113281531, IMD1, IMD3, IMD2, GRMZM5G840002_T02.CDS, GRMZM2G010044_T03.CDS, GRMZM2G370852_T01.CDS, GRMZM2G010044_T02.CDS, GRMZM2G370852_T03.CDS, GRMZM2G010044_T01.CDS, GRMZM2G010044_T04.CDS, GRMZM5G840002_T03.CDS, GRMZM5G840002_T01.CDS